# Cardiolipin Biosynthesis CL(i-13:0/i-14:0/16:0/25:0) (SMP0391062)

Organism: Homo sapiens
Category: Metabolite Pathway / Metabolic

## Reactions among these elements
1. Dihydroxyacetone phosphate + NADH => Glycerol 3-phosphate + NAD; enzyme: Glycerol-3-phosphate dehydrogenase [NAD(+)], cytoplasmic (GPD1)
2. Isotridecanoyl-CoA + Glycerol 3-phosphate => Coenzyme A + LysoPA(i-13:0/0:0); enzyme: Glycerol-3-phosphate acyltransferase (GPAM)
3. LysoPA(i-13:0/0:0) + Isotetradecanoyl-CoA => PA(i-13:0/i-14:0) + Coenzyme A; enzyme: 1-Acyl-sn-glycerol-3-phosphate acyltransferase epsilon (AGPAT5)
4. Cytidine triphosphate + PA(i-13:0/i-14:0) => Pyrophosphate + CDP-DG(i-13:0/i-14:0); enzyme: Phosphatidate cytidylyltransferase 2 (CDS2)
5. CDP-DG(i-13:0/i-14:0) + Glycerol 3-phosphate => PGP(i-13:0/i-14:0) + Cytidine monophosphate; enzyme: CDP-diacylglycerol--glycerol-3-phosphate 3-phosphatidyltransferase, mitochondrial (PGS1)

## Proteins
Glycerol-3-phosphate dehydrogenase [NAD(+)], cytoplasmic (GPD1, P21695); 1-Acyl-sn-glycerol-3-phosphate acyltransferase epsilon (AGPAT5, Q9NUQ2); Phosphatidate cytidylyltransferase 2 (CDS2, O95674); CDP-diacylglycerol--glycerol-3-phosphate 3-phosphatidyltransferase, mitochondrial (PGS1, Q32NB8); Phosphatidylglycerophosphatase and protein-tyrosine phosphatase 1 (PTPMT1, Q8WUK0); Cardiolipin synthase (CRLS1, Q9UJA2); Glycerol-3-phosphate acyltransferase

## Genes in the diagram
GPAM

## Metabolites
CDP-DG(16:0/25:0); CDP-DG(i-13:0/i-14:0); Coenzyme A; Cytidine monophosphate; Cytidine triphosphate; Dihydroxyacetone phosphate; Glycerol 3-phosphate; Hydrogen Ion; Isotetradecanoyl-CoA; Isotridecanoyl-CoA; LysoPA(i-13:0/0:0); NAD; NADH; PA(i-13:0/i-14:0); PG(16:0/16:0); PGP(i-13:0/i-14:0); Phosphate; Pyrophosphate; Water

## Description
Cardiolipin (CL) is an important component of the inner mitochondrial membrane where it constitutes about 20% of the total lipid composition. It is essential for the optimal function of numerous enzymes that are involved in mitochondrial energy metabolism (Wikipedia). Cardiolipin biosynthesis occurs mainly in the mitochondria, but there also exists an alternative synthesis route for CDP-diacylglycerol that takes place in the endoplasmic reticulum. This second route may supplement this pathway. All membrane-localized enzymes are coloured dark green in the image. First, dihydroxyacetone phosphate (or glycerone phosphate) from glycolysis is used by the cytosolic enzyme glycerol-3-phosphate dehydrogenase [NAD(+)] to synthesize sn-glycerol 3-phosphate. Second, the mitochondrial outer membrane enzyme glycerol-3-phosphate acyltransferase esterifies an acyl-group to the sn-1 position of sn-glycerol 3-phosphate to form 1-acyl-sn-glycerol 3-phosphate (lysophosphatidic acid or LPA). Third, the enzyme 1-acyl-sn-glycerol-3-phosphate acyltransferase converts LPA into phosphatidic acid (PA or 1,2-diacyl-sn-glycerol 3-phosphate) by esterifying an acyl-group to the sn-2 position of the glycerol backbone. PA is then transferred to the inner mitochondrial membrane to continue cardiolipin synthesis. Fourth, magnesium-dependent phosphatidate cytidylyltransferase catalyzes the conversion of PA into CDP-diacylglycerol. Fifth, CDP-diacylglycerol--glycerol-3-phosphate 3-phosphatidyltransferase synthesizes phosphatidylglycerophosphate (PGP). Sixth, phosphatidylglycerophosphatase and protein-tyrosine phosphatase dephosphorylates PGP to form phosphatidylglycerol (PG). Last, cardiolipin synthase catalyzes the synthesis of cardiolipin by transferring a phosphatidyl group from a second CDP-diacylglycerol to PG. It requires a divalent metal cation cofactor.

## References
PMID 16678169, PMID 21173190, PMID 22409430, PMID 18238778, PMID 16460752, PMID 24549054, PMID 7772607, PMID 14702039, PMID 17974005